SRR9220793.asm1 (Gibbons-Lab/2021_microbiome_course_data): Anaplerotic Reactions
Organism: an organism or community that the file does not name
8 reactions and 11 genes.
The model file names no subsystems; reactions are grouped by the subsystem or pathway that their identifiers have in BiGG, VMH, KEGG or MetaCyc, so a group may be only a fragment of its pathway.

- Isocitrate → Glyoxylate + Succinate in the cytosol. Isocitrate lyase (EC 4.1.3.1), encoded by k141_89_13.
- Acetyl-CoA + Glyoxylate + H2O → CoA + H+ + L-Malate in the cytosol. Malate synthase (EC 2.3.3.9), encoded by k141_10_7 or k141_89_14.
- L-Malate + NAD+ → CO2 + NADH + Pyruvate in the cytosol. Malic enzyme (NAD) (EC 1.1.1.38, 1.1.1.39), encoded by k141_108_4 or k141_125_11.
- L-Malate + NADP+ → CO2 + NADPH + Pyruvate in the cytosol. Malic enzyme (NADP) (EC 1.1.1.40), encoded by k141_108_4 or k141_125_11.
- H2O + Diphosphate → H+ + 2 Phosphate in the cytosol. Inorganic diphosphatase (EC 3.6.1.1), encoded by k141_108_45 or k141_216_25 or k141_263_95 or k141_47_91.
- H2O + Inorganic triphosphate → H+ + Phosphate + Diphosphate in the cytosol. Inorganic triphosphatase (EC 3.6.1.25), encoded by k141_108_45 or k141_47_91.
- CO2 + H2O + Phosphoenolpyruvate → H+ + Oxaloacetate + Phosphate in the cytosol. Phosphoenolpyruvate carboxylase (EC 4.1.1.31), encoded by k141_7_61.
- ATP + Oxaloacetate → ADP + CO2 + Phosphoenolpyruvate in the cytosol. Phosphoenolpyruvate carboxykinase (EC 4.1.1.49), encoded by k141_185_60.

Genes: k141_89_13, k141_10_7, k141_89_14, k141_108_4, k141_125_11, k141_108_45, k141_216_25, k141_263_95, k141_47_91, k141_7_61, k141_185_60